Transport in Lachnospiraceae bacterium RM5
Subsystem of 1200721.0 (lanl/friendlyNets), a genome-scale metabolic model of Lachnospiraceae bacterium RM5. It holds 76 reactions and 39 genes.
The model file names no subsystems; reactions are grouped by the subsystem or pathway that their identifiers have in BiGG, VMH, KEGG or MetaCyc, so a group may be only a fragment of its pathway.

reaction | equation | compartment | EC | gene rule | PMID
rxn05614_c0: L-methionine R-oxide transport via ABC system | L-methionine R-oxide [extracellular space] + H2O [cytosol] + ATP [cytosol] → L-methionine R-oxide [cytosol] + ADP [cytosol] + Phosphate [cytosol] + H+ [cytosol] | several | - | SEQ15360.1 and SEQ15437.1 | -
rxn10344_c0: Lead (Pb+2) ABC transporter | Pb [cytosol] + H2O [cytosol] + ATP [cytosol] → Pb [extracellular space] + ADP [cytosol] + Phosphate [cytosol] + H+ [cytosol] | several | - | SEQ28330.1 or SEQ28302.1 or SEP73940.1 | -
rxn05647_c0: salicin transport via PEP:Pyr PTS | Salicin [extracellular space] + Phosphoenolpyruvate [cytosol] ⇌ Salicin-6P [cytosol] + Pyruvate [cytosol] | several | - | SEP86188.1 | -
rxn05569_c0: D-glucosamine transport via PEP:Pyr PTS | GLUM [extracellular space] + Phosphoenolpyruvate [cytosol] ⇌ D-Glucosamine phosphate [cytosol] + Pyruvate [cytosol] | several | - | SEP86188.1 | -
rxn05560_c0: D-fructose transport via PEP:Pyr PTS | D-Fructose [extracellular space] + Phosphoenolpyruvate [cytosol] ⇌ D-fructose-1-phosphate [cytosol] + Pyruvate [cytosol] | several | - | SEP86188.1 | -
rxn05617_c0: mannitol transport via PEP:Pyr PTS | D-Mannitol [extracellular space] + Phosphoenolpyruvate [cytosol] ⇌ D-mannitol-1-phosphate [cytosol] + Pyruvate [cytosol] | several | - | SEP86188.1 | -
rxn05607_c0: maltose transport via PEP:Pyr PTS | Maltose [extracellular space] + Phosphoenolpyruvate [cytosol] ⇌ maltose-6-phosphate [cytosol] + Pyruvate [cytosol] | several | - | SEP86188.1 | -
rxn05655_c0: sucrose transport via PEP:Pyr PTS | Sucrose [extracellular space] + Phosphoenolpyruvate [cytosol] ⇌ 6-Phosphosucrose [cytosol] + Pyruvate [cytosol] | several | - | SEP86188.1 | -
rxn05567_c0: Galactitol transport via PEP:Pyr PTS | Dulcose [extracellular space] + Phosphoenolpyruvate [cytosol] ⇌ Galactitol 1-phosphate [cytosol] + Pyruvate [cytosol] | several | - | SEP86188.1 | -
rxn05485_c0: N-Acetyl-D-glucosamine transport via PEP:Pyr PTS | N-Acetyl-D-glucosamine [extracellular space] + Phosphoenolpyruvate [cytosol] ⇌ N-Acetyl-D-glucosamine 6-phosphate [cytosol] + Pyruvate [cytosol] | several | - | SEP86188.1 | -
rxn05501_c0: arbutin transport via PEP:Pyr PTS | Ursin [extracellular space] + Phosphoenolpyruvate [cytosol] ⇌ Arbutin-6P [cytosol] + Pyruvate [cytosol] | several | - | SEP86188.1 | -
rxn09242_c0: D-sorbitol transport via PEP:Pyr PTS (periplasm) | Sorbitol [extracellular space] + Phosphoenolpyruvate [cytosol] ⇌ Sorbitol 6-phosphate [cytosol] + Pyruvate [cytosol] | several | - | SEP86188.1 | -
rxn05610_c0: D-mannose transport via PEP:Pyr PTS | D-Mannose [extracellular space] + Phosphoenolpyruvate [cytosol] ⇌ D-mannose-6-phosphate [cytosol] + Pyruvate [cytosol] | several | - | SEP86188.1 | -
rxn05226_c0: D-glucose transport via PEP:Pyr PTS | D-Glucose [extracellular space] + Phosphoenolpyruvate [cytosol] ⇌ D-glucose-6-phosphate [cytosol] + Pyruvate [cytosol] | several | - | SEP86188.1 or SEQ39419.1 | -
rxn02005_c0: trehalose transport via PEP:Pyr PTS | TRHL [extracellular space] + Phosphoenolpyruvate [cytosol] ⇌ Trehalose 6-phosphate [cytosol] + Pyruvate [cytosol] | several | - | SEP86188.1 | -
rxn05518_c0: cellobiose transport via PEP:Pyr PTS | CELB [extracellular space] + Phosphoenolpyruvate [cytosol] ⇌ cellobiose 6-phoshate [cytosol] + Pyruvate [cytosol] | several | - | SEQ22642.1 | -
rxn05516_c0: Cadmium-translocating P-type ATPase | Cd2+ [cytosol] + H2O [cytosol] + ATP [cytosol] → Cd2+ [extracellular space] + ADP [cytosol] + Phosphate [cytosol] + H+ [cytosol] | several | 3.6.3.3, 3.6.3.46, 3.A.3.-.- | SEQ28330.1 or SEQ28302.1 or SEP73940.1 | -
rxn08192_c0: Cob(1)alamin transport via ABC system (periplasm) | Cbl [extracellular space] + H2O [cytosol] + ATP [cytosol] → Cbl [cytosol] + ADP [cytosol] + Phosphate [cytosol] + H+ [cytosol] | several | 3.6.3.33 | SEP84964.1 or SEP85060.1 or SEP84930.1 | -
rxn05319_c0: H2Ot5 | H2O [cytosol] → H2O [extracellular space] | several | - | SEQ18292.1 | -
rxn05514_c0: calcium transport in/out via proton antiporter | Ca2+ [cytosol] + H+ [extracellular space] ⇌ Ca2+ [extracellular space] + H+ [cytosol] | several | 2.A.19.-.- | SEP64620.1 | -
rxn05466_c0: Ammonia transport via diffusion | NH3 [extracellular space] ⇌ NH3 [cytosol] | several | - | SEP75996.1 | -
rxn08153_c0: arginine/ornithine antiporter (periplasm) | L-Arginine [extracellular space] + Ornithine [cytosol] ⇌ Ornithine [extracellular space] + L-Arginine [cytosol] | several | - | SEQ18107.1 | -
rxn05585_c0: hexanesulfonate transport via ABC system | hexanesulfonate [extracellular space] + H2O [cytosol] + ATP [cytosol] → hexanesulfonate [cytosol] + ADP [cytosol] + Phosphate [cytosol] + H+ [cytosol] | several | - | SEQ20401.1 | -
rxn05595_c0: potassium irreversible transport via proton symporter | K+ [extracellular space] + H+ [extracellular space] ⇌ K+ [cytosol] + H+ [cytosol] | several | 2.A.37.-.- | SEP64106.1 or SEP64076.1 | -
rxn05145_c0: phosphate-transporting ATPase | Phosphate [extracellular space] + H2O [cytosol] + ATP [cytosol] → ADP [cytosol] + 2 Phosphate [cytosol] + H+ [cytosol] | several | 3.6.3.27, 3.A.1.7.-, 7.3.2.1 | SEP68132.1 or SEQ21473.1 or SEQ18036.1 | -
rxn05219_c0: nonpolar-amino-acid-transporting ATPase | L-Methionine [extracellular space] + H2O [cytosol] + ATP [cytosol] → ADP [cytosol] + Phosphate [cytosol] + L-Methionine [cytosol] + H+ [cytosol] | several | 3.6.3.22 | (SEQ15360.1 and SEQ15437.1) or SEQ15396.1 | -
rxn05150_c0: zinc transport via ABC system | Zn2+ [extracellular space] + H2O [cytosol] + ATP [cytosol] → Zn2+ [cytosol] + ADP [cytosol] + Phosphate [cytosol] + H+ [cytosol] | several | 3.A.1.15.-, 7.2.2.s | SEQ22370.1 or SEQ22428.1 or SEQ22400.1 | -
rxn05612_c0: melibiose transport in via symport | Melibiose [extracellular space] + H+ [extracellular space] ⇌ Melibiose [cytosol] + H+ [cytosol] | several | - | SEQ21956.1 | -
rxn05552_c0: ethanesulfonate transport via ABC system | ethanesulfonate [extracellular space] + H2O [cytosol] + ATP [cytosol] → ethanesulfonate [cytosol] + ADP [cytosol] + Phosphate [cytosol] + H+ [cytosol] | several | - | SEQ20401.1 | -
rxn05172_c0: ATP phosphohydrolase (taurine-importing) | Taurine [extracellular space] + H2O [cytosol] + ATP [cytosol] → Taurine [cytosol] + ADP [cytosol] + Phosphate [cytosol] + H+ [cytosol] | several | 3.6.3.36, 3.A.1.17.- | SEQ20401.1 | -
rxn05183_c0: D-methionine transport via ABC system | D-Methionine [extracellular space] + H2O [cytosol] + ATP [cytosol] → D-Methionine [cytosol] + ADP [cytosol] + Phosphate [cytosol] + H+ [cytosol] | several | 7.4.2.j | SEQ15360.1 and SEQ15437.1 | -
rxn05608_c0: ATP phosphohydrolase (disaccharide-importing) | Amylotriose [extracellular space] + H2O [cytosol] + ATP [cytosol] → Amylotriose [cytosol] + ADP [cytosol] + Phosphate [cytosol] + H+ [cytosol] | several | 3.6.3.18 | SEP59514.1 | -
rxn08475_c0: iron (II) transport via diffusion (extracellular to periplasm) | Fe2+ [cytosol] ⇌ Fe2+ [extracellular space] | several | - | SEQ35754.1 or SEP67987.1 | -
rxn05170_c0: Maltose-ABC transport | H2O [cytosol] + ATP [cytosol] + Maltose [extracellular space] → ADP [cytosol] + Phosphate [cytosol] + H+ [cytosol] + Maltose [cytosol] | several | 3.6.3.18, 3.6.3.19, 3.A.1.1.- | SEP74406.1 or SEP59514.1 or SEP59458.1 or SEP74442.1 | -
rxn05594_c0: Isethionate transport via ABC system | Isethionate [extracellular space] + H2O [cytosol] + ATP [cytosol] → Isethionate [cytosol] + ADP [cytosol] + Phosphate [cytosol] + H+ [cytosol] | several | - | SEQ20401.1 | -
rxn05512_c0: butanesulfonate transport via ABC system | butanesulfonate [extracellular space] + H2O [cytosol] + ATP [cytosol] → butanesulfonate [cytosol] + ADP [cytosol] + Phosphate [cytosol] + H+ [cytosol] | several | - | SEQ20401.1 | -
rxn05209_c0: Proton sodium antiport | Na+ [extracellular space] + H+ [cytosol] ⇌ Na+ [cytosol] + H+ [extracellular space] | several | - | SEP68987.1 or SEP68987.1 or SEP64620.1 | -
rxn05613_c0: L-methionine S-oxide transport via ABC system | L-Methionine S-oxide [extracellular space] + H2O [cytosol] + ATP [cytosol] → L-Methionine S-oxide [cytosol] + ADP [cytosol] + Phosphate [cytosol] + H+ [cytosol] | several | - | SEQ15360.1 and SEQ15437.1 | -
rxn08715_c0: Mercury (Hg+2) ABC transporter (periplasm) | Hg2+ [cytosol] + H2O [cytosol] + ATP [cytosol] → Hg2+ [extracellular space] + ADP [cytosol] + Phosphate [cytosol] + H+ [cytosol] | several | - | SEQ28330.1 or SEQ28302.1 or SEP73940.1 | -
rxn05599_c0: cysteate transport via ABC system | L-Cysteate [extracellular space] + H2O [cytosol] + ATP [cytosol] → L-Cysteate [cytosol] + ADP [cytosol] + Phosphate [cytosol] + H+ [cytosol] | several | - | SEQ20401.1 | -
rxn05313_c0: phosphate transport in/out via three Na+ symporter | Phosphate [extracellular space] + 3 Na+ [extracellular space] ⇌ Phosphate [cytosol] + 3 Na+ [cytosol] | several | 2.A.58.-.- | SEQ35344.1 | -
rxn05620_c0: MOPS transport via ABC system | MOPS [extracellular space] + H2O [cytosol] + ATP [cytosol] → MOPS [cytosol] + ADP [cytosol] + Phosphate [cytosol] + H+ [cytosol] | several | - | SEQ20401.1 | -
rxn05656_c0: sulfoacetate transport via ABC system | Sulfoacetate [extracellular space] + H2O [cytosol] + ATP [cytosol] → Sulfoacetate [cytosol] + ADP [cytosol] + Phosphate [cytosol] + H+ [cytosol] | several | - | SEQ20401.1 | -
rxn05651_c0: sulfate transport in via proton symport | Sulfate [extracellular space] + H+ [extracellular space] ⇌ Sulfate [cytosol] + H+ [cytosol] | several | 2.A.53.-.- | SEQ00433.1 | -
rxn08869_c0: maltohexaose transport via ABC system (periplasm) | Maltohexaose [extracellular space] + H2O [cytosol] + ATP [cytosol] → ADP [cytosol] + Phosphate [cytosol] + H+ [cytosol] + Maltohexaose [cytosol] | several | - | SEP59514.1 | -
rxn05223_c0: Biotin ABC transporter | BIOT [extracellular space] + H2O [cytosol] + ATP [cytosol] → ADP [cytosol] + Phosphate [cytosol] + H+ [cytosol] + BIOT [cytosol] | several | - | SEQ10038.1 or SEP90837.1 | -
rxn05596_c0: potassium transport out via proton antiport | H+ [extracellular space] + K+ [cytosol] ⇌ H+ [cytosol] + K+ [extracellular space] | several | 2.A.37.-.- | SEQ35834.1 | -
rxn05187_c0: Vitamin ABC transport | Vitamin B12 [extracellular space] + H2O [cytosol] + ATP [cytosol] → Vitamin B12 [cytosol] + ADP [cytosol] + Phosphate [cytosol] + H+ [cytosol] | several | - | SEP84964.1 or SEP85060.1 or SEP84930.1 | -
rxn05621_c0: methanesulfonate transport via ABC system | methanesulfonate [extracellular space] + H2O [cytosol] + ATP [cytosol] → methanesulfonate [cytosol] + ADP [cytosol] + Phosphate [cytosol] + H+ [cytosol] | several | - | SEQ20401.1 | -
rxn05206_c0: Potassium uptake | K+ [extracellular space] ⇌ K+ [cytosol] | several | 1.A.1.-.- | SEP90508.1 | -
rxn08070_c0: Adenosylcobalamin transport via ABC system (periplasm) | Calomide [extracellular space] + H2O [cytosol] + ATP [cytosol] → ADP [cytosol] + Phosphate [cytosol] + H+ [cytosol] + Calomide [cytosol] | several | 3.6.3.33 | SEP84930.1 or SEP84964.1 or SEP85060.1 | -
rxn08924_c0: Mg2+-importing ATPase | Mg [extracellular space] + H2O [cytosol] + ATP [cytosol] → Mg [cytosol] + ADP [cytosol] + Phosphate [cytosol] + H+ [cytosol] | several | 3.6.3.2, 7.2.2.m | - | -
rxn05195_c0: ATP phosphohydrolase (ferric-ion-transporting) | fe3 [extracellular space] + H2O [cytosol] + ATP [cytosol] → fe3 [cytosol] + ADP [cytosol] + Phosphate [cytosol] + H+ [cytosol] | several | 3.6.3.30, 7.2.2.e | - | -
rxn05468_c0: O2 transport via diffusion | O2 [extracellular space] ⇌ O2 [cytosol] | several | - | - | -
rxn05467_c0: CO2 transporter via diffusion | CO2 [extracellular space] ⇌ CO2 [cytosol] | several | - | - | -
rxn05318_c0: ADNt2r | H+ [extracellular space] + Adenosine [extracellular space] → H+ [cytosol] + Adenosine [cytosol] | several | - | - | -
rxn09689_c0: Transport of 7,8-diaminononanoate, extracellular | 7-8-Diaminononanoate [cytosol] + H+ [cytosol] → H+ [extracellular space] + 7-8-Diaminononanoate [extracellular space] | several | - | - | -
rxn09696_c0: S-adenosylmethionine permease SAM3 | S-Adenosyl-L-methionine [extracellular space] + H+ [extracellular space] → S-Adenosyl-L-methionine [cytosol] + H+ [cytosol] | several | - | - | -
rxn05317_c0: Transport of deoxyadenosine, extracellular | H+ [extracellular space] + Deoxyadenosine [extracellular space] → H+ [cytosol] + Deoxyadenosine [cytosol] | several | - | - | -
rxn13781_c0: Dephospho-CoA transporter | 2 H+ [extracellular space] + Dephospho-CoA [extracellular space] → 2 H+ [cytosol] + Dephospho-CoA [cytosol] | several | - | - | -
rxn05148_c0: Heme transport via ABC system | H2O [cytosol] + ATP [cytosol] + Heme [extracellular space] → ADP [cytosol] + Phosphate [cytosol] + Heme [cytosol] + H+ [cytosol] | several | - | - | -
rxn09657_c0: Thiamine transporter | H+ [extracellular space] + Thiamin [extracellular space] → H+ [cytosol] + Thiamin [cytosol] | several | - | - | -
rxn05618_c0: manganese transport in via proton symport | Mn2+ [extracellular space] + H+ [extracellular space] → Mn2+ [cytosol] + H+ [cytosol] | several | 2.A.55.-.- | - | -
rxn08241_c0: cobalt (Co+2) transport via diffusion (extracellular to periplasm) | Co2+ [extracellular space] → Co2+ [cytosol] | several | - | - | -
rxn09701_c0: Transport of 8-amino-7-oxononanoate, extracellular | H+ [extracellular space] + 8-Amino-7-oxononanoate [extracellular space] → H+ [cytosol] + 8-Amino-7-oxononanoate [cytosol] | several | - | - | -
rxn05255_c0: folate transport via proton simport | H+ [extracellular space] + Folate [extracellular space] → H+ [cytosol] + Folate [cytosol] | several | - | - | -
rxn07917_c0: 1,2 diacylglycerol transport via flipping (periplasm to cytoplasm, n-C18:0) | 1,2-Diacyl-sn-glycerol dioctadecanoyl [extracellular space] → 1,2-Diacyl-sn-glycerol dioctadecanoyl [cytosol] | several | - | - | -
rxn08676_c0: Reduced glutathione via ABC system (periplasm) | H2O [cytosol] + ATP [cytosol] + GSH [extracellular space] → ADP [cytosol] + Phosphate [cytosol] + GSH [cytosol] + H+ [cytosol] | several | 7.4.2.i | - | -
rxn08233_c0: Chloride/proton antiport | H+ [cytosol] + 2 Cl- [extracellular space] → H+ [extracellular space] + 2 Cl- [cytosol] | several | - | - | -
rxn08921_c0: magnesium (Mg+2) transport in/out via proton antiport (periplasm) | 2 H+ [cytosol] + Mg [extracellular space] → 2 H+ [extracellular space] + Mg [cytosol] | several | - | - | -
rxn29260_c0: TRANS-RXNBWI-115525 | H+ [cytosol] + fe3 [extracellular space] → H+ [extracellular space] + fe3 [cytosol] | several | - | - | -
rxn10120_c0: Nitrate reductase (Ubiquinol-8) | H+ [extracellular space] + Nitrate [cytosol] + Ubiquinol-8 [cytosol] → H2O [cytosol] + Nitrite [cytosol] + Ubiquinone-8 [cytosol] | several | 1.7.99.4 | - | -
rxn10481_c0: Copper transport via ABC system | Cu2+ [extracellular space] + H2O [cytosol] + ATP [cytosol] → Cu2+ [cytosol] + ADP [cytosol] + Phosphate [cytosol] + H+ [cytosol] | several | - | SEQ28330.1 or SEQ28302.1 or SEP73940.1 | -
rxn05528_c0: Copper-transporting ATPase | H2O [cytosol] + ATP [cytosol] + Cu2+ [cytosol] → ADP [cytosol] + Phosphate [cytosol] + Cu2+ [extracellular space] + H+ [cytosol] | several | 3.6.3.-, 3.6.3.4, 3.A.3.-.- | SEQ28330.1 or SEQ28302.1 or SEP73940.1 | -
rxn14424_c0: cytochrome-aa oxidase (2 protons translocated) | cytochrome-aa-red [cytosol] + 0.5 O2 [cytosol] + 4 H+ [cytosol] → cytochrome-aa-ox [cytosol] + H2O [cytosol] + 2 H+ [extracellular space] | several | - | - | -
rxn14423_c0: cytochrome-aa reductase (menaquinol: 2 protons) | Menaquinol 8 [cytosol] + cytochrome-aa-ox [cytosol] → 2 H+ [extracellular space] + Menaquinone 8 [cytosol] + cytochrome-aa-red [cytosol] | several | - | - | -